One subsystem of iOpol (iAMB-RWTH-Aachen/Opol-GSMM), a genome-scale metabolic model of an organism or community that the file does not name: 3 reactions and 1 gene.
The model file names no subsystems; reactions are grouped by the subsystem or pathway that their identifiers have in BiGG, VMH, KEGG or MetaCyc, so a group may be only a fragment of its pathway.

1. carbamoyl-phosphate synthase (glutamine-hydrolysing), nuclear, EC 6.3.5.5
   2 ATP + H2O + Bicarbonate + L-Glutamine → 2 ADP + 2 H+ + Phosphate + L-Glutamate + Carbamoyl phosphate  (nucleus)
   Genes: OGAPODRAFT_15212

2. N4-Acetylaminobutanal:NAD+ oxidoreductase, EC 1.2.1.3
   H2O + NAD+ + N4-Acetylaminobutanal → 2 H+ + NADH + 4-Acetamidobutanoate  (cytosol)

3. L-1-Pyrroline-3-hydroxy-5-carboxylate spontaneous conversion to L-4-Hydroxyglutamate semialdehyde
   H+ + H2O + L-1-Pyrroline-3-hydroxy-5-carboxylate ⇌ L-4-Hydroxyglutamate semialdehyde  (mitochondrion)

Subsystem: Arginine and Proline Metabolism